filtered-Reactions.tbl (DriesClose/Validation-PaRMMoSaHN): Fe(II) oxidation
Organism: an organism or community that the file does not name
13 reactions and 4 genes.

1. quinone reductase (rxn05747_c0), EC 7.1.1.2, 1.6.5.3
   H+ + NADH + Menaquinone 7 → NAD + mql7  (cytosol)
   Genes: MAHDIM_00650 or MAHDIM_02340

2. NADH:ubiquinone oxidoreductase (rxn06108_c0), EC 7.1.1.2, 1.6.5.3
   H+ + NADH + Q → NAD + QH2  (cytosol)
   Genes: MAHDIM_02340 or MAHDIM_04855 or MAHDIM_04860

3. NADH dehydrogenase (ubiquinone-8 & 3 protons) (periplasm) (rxn08972_c0), EC 7.1.1.2, 1.6.5.3
   5 H+ [cytosol] + NADH [cytosol] + Ubiquinone-8 [cytosol] ⇌ NAD [cytosol] + 4 H+ [extracellular space] + Ubiquinol-8 [cytosol]
   Genes: MAHDIM_02340

4. dihydronicotinamide adenine dinucleotide-coenzyme Q reductase (rxn08975_c0), EC 7.1.1.2, 1.6.5.3
   H+ + NADH + Ubiquinone-8 → NAD + Ubiquinol-8  (cytosol)
   Genes: MAHDIM_02340

5. Complex I dehydrogenase (rxn09523_c0), EC 7.1.1.2, 1.6.5.3
   H+ + NADH + Ubiquinone-6 → NAD + Ubiquinol-6  (cytosol)
   Genes: MAHDIM_02340

6. NADH dehydrogenase (menaquinone-7 & 4 protons) (rxn13727_c0), EC 7.1.1.2, 1.6.5.3
   5 H+ [cytosol] + NADH [cytosol] + Menaquinone 7 [cytosol] → NAD [cytosol] + 4 H+ [extracellular space] + mql7 [cytosol]
   Genes: MAHDIM_02340

7. NADH dehydrogenase (methylmenaquinone-7 & 4 protons) (rxn13729_c0), EC 7.1.1.2, 1.6.5.3
   5 H+ [cytosol] + NADH [cytosol] + methylmenaquinone 7 [cytosol] ⇌ NAD [cytosol] + 4 H+ [extracellular space] + methymenaquinol 7 [cytosol]
   Genes: MAHDIM_02340

8. NADH dehydrogenase (menaquinone-8 & 0 protons) (rxn08971_c0), EC 7.1.1.2, 1.6.5.3
   H+ + NADH + Menaquinone 8 → NAD + Menaquinol 8  (cytosol)
   Genes: MAHDIM_02340

9. NADH dehydrogenase (menaquinone-8 & 3 protons) (periplasm) (rxn08973_c0), EC 7.1.1.2, 1.6.5.3
   NAD [cytosol] + 3 H+ [extracellular space] + Menaquinol 8 [cytosol] → 4 H+ [cytosol] + NADH [cytosol] + Menaquinone 8 [cytosol]
   Genes: MAHDIM_02340

10. NADH dehydrogenase (menaquinone-8 & 2 protons) (rxn10123_c0), EC 7.1.1.2, 1.6.5.3
   3 H+ [cytosol] + NADH [cytosol] + Menaquinone 8 [cytosol] → NAD [cytosol] + 2 H+ [extracellular space] + Menaquinol 8 [cytosol]
   Genes: MAHDIM_02340

11. NADH dehydrogenase (demethylmenaquinone-8 & 3 protons) (periplasm) (rxn08974_c0), EC 7.1.1.2, 1.6.5.3
   NAD [cytosol] + 3 H+ [extracellular space] + 2-Demethylmenaquinol 8 [cytosol] → 4 H+ [cytosol] + NADH [cytosol] + 2-Demethylmenaquinone 8 [cytosol]
   Genes: MAHDIM_02340

12. quinone reductase (rxn08976_c0), EC 7.1.1.2, 1.6.5.3
   H+ + NADH + 2-Demethylmenaquinone 8 → NAD + 2-Demethylmenaquinol 8  (cytosol)
   Genes: MAHDIM_00650 or MAHDIM_02340

13. NADH dehydrogenase (demethylmenaquinone-8 & 2.8 protons) (rxn10124_c0), EC 7.1.1.2, 1.6.5.3
   3.8 H+ [cytosol] + NADH [cytosol] + 2-Demethylmenaquinone 8 [cytosol] → NAD [cytosol] + 2.8 H+ [extracellular space] + 2-Demethylmenaquinol 8 [cytosol]
   Genes: MAHDIM_02340

Genes: MAHDIM_00650, MAHDIM_02340, MAHDIM_04855, MAHDIM_04860